Vitamin B6 metabolism in Escherichia coli O157:H7 str. Sakai
Subsystem of KBase model GCF_000008865.1, a genome-scale metabolic model of Escherichia coli O157:H7 str. Sakai. It holds 12 reactions and 11 genes.
The model file names no subsystems; reactions are grouped by the subsystem or pathway that their identifiers have in BiGG, VMH, KEGG or MetaCyc, so a group may be only a fragment of its pathway.

reaction | equation | compartment | EC | gene rule | PMID
rxn04070_c0: pyridoxine 5'-phosphate synthase | 1-deoxy-D-xylulose5-phosphate + 3-Amino-2-oxopropyl phosphate => 2 H2O + Phosphate + H+ + Pyridoxine phosphate | cytosol | 2.6.99.2 | pdxJ | -
rxn01396_c0: ATP:pyridoxine 5'-phosphotransferase | ATP + Pyridoxol <=> ADP + H+ + Pyridoxine phosphate | cytosol | 2.7.1.-, 2.7.1.35 | pdxK and pdxY | -
rxn00209_c0: Pyridoxine 5-phosphate:oxygen oxidoreductase (deaminating) | O2 + Pyridoxine phosphate => Pyridoxal phosphate + H2O2 | cytosol | 1.4.3.5 | pdxH | -
rxn00124_c0: ATP:pyridoxal 5'-phosphotransferase | ATP + Pyridoxal <=> ADP + Pyridoxal phosphate + H+ | cytosol | 2.7.1.35 | pdxK and pdxY | -
rxn01331_c0: D-erythrose 4-phosphate:NAD+ oxidoreductase | H2O + NAD + D-Erythrose4-phosphate => NADH + 2 H+ + 4-Phosphoerythronate | cytosol | 1.2.1.72 | (gapC and gapA) or epd | -
rxn02939_c0: 4-phospho-D-erythronate:NAD+ 2-oxidoreductase | NAD + 4-Phosphoerythronate <=> NADH + H+ + 2-Oxo-3-hydroxy-4-phosphobutanoate | cytosol | 1.1.1.290 | pdxB | -
rxn03445_c0: O-Phospho-4-hydroxy-L-threonine:2-oxoglutarate aminotransferase | 2-Oxoglutarate + 4-(Phosphonooxy)-threonine <=> L-Glutamate + 2-Oxo-3-hydroxy-4-phosphobutanoate | cytosol | 2.6.1.52 | serC | -
rxn03951_c0: NAD-dependent threonine 4-phosphate dehydrogenase | NAD + 4-(Phosphonooxy)-threonine <=> NADH + H+ + 2-Amino-3-oxo-4-phosphonooxybutyrate | cytosol | 1.1.1.262 | pdxA | -
rxn03446_c0: O-Phospho-4-hydroxy-L-threonine phospho-lyase (adding water) | H2O + 4-(Phosphonooxy)-threonine => Phosphate + 4-Hydroxy-L-threonine | cytosol | 4.2.3.1 | thrC | -
rxn01807_c0: ATP:pyridoxal 5'-phosphotransferase | ATP + PM <=> ADP + H+ + Pyridoxamine phosphate | cytosol | 2.7.1.35 | pdxK and pdxY | -
rxn00208_c0: Pyridoxamine-5'-phosphate:oxygen oxidoreductase (deaminating) | H2O + O2 + Pyridoxamine phosphate => NH3 + Pyridoxal phosphate + H2O2 | cytosol | 1.4.3.5 | pdxH | -
rxn05144_c0: Pyridoxal 5-phosphate synthase | L-Glutamine + Glyceraldehyde3-phosphate + D-Ribulose5-phosphate => 3 H2O + Phosphate + Pyridoxal phosphate + L-Glutamate + H+ | cytosol | - | - | -